I46 (AGStecher/OMM12-Resource): adenine salvage
Organism: [Clostridium] innocuum
10 reactions and 4 genes.

1. Adenine aminohydrolase, EC 3.5.4.2
   H2O + H+ + Adenine -> NH3 + HYXN  (cytosol)
   Genes: QQR25001_1

2. IMP:diphosphate phospho-D-ribosyltransferase, EC 2.4.2.8
   PRPP + HYXN -> PPi + H+ + IMP  (cytosol)
   Genes: QQR24709_1

3. AMP:diphosphate phospho-D-ribosyltransferase, EC 2.4.2.7
   PRPP + Adenine -> PPi + H+ + AMP  (cytosol)
   Genes: QQR24709_1 or QQR26109_1

4. GMP:diphosphate 5-phospho-alpha-D-ribosyltransferase, EC 2.4.2.7
   PRPP + Guanine -> PPi + H+ + GMP  (cytosol)
   Genes: QQR24709_1 or QQR26052_1 or QQR26109_1

5. XMP:pyrophosphate phosphoribosyltransferase, EC 2.4.2.8
   PRPP + XAN -> PPi + H+ + XMP  (cytosol)
   Genes: QQR24709_1 or QQR26052_1

6. 1-(5'-Phosphoribosyl)-5-amino-4-imidazolecarboxamide:pyrophosphate phosphoribosyltransferase, EC 2.4.2.7
   PRPP + 5-Amino-4-imidazolecarboxyamide -> PPi + H+ + AICAR  (cytosol)
   Genes: QQR26109_1

7. adenine phosphoribosyltransferase, EC 2.4.2.7
   PPi + H+ + AICAR <-> PRPP + C04051  (cytosol)
   Genes: QQR26109_1

8. 6-thioinosine 5'-monophosphate:diphosphate phospho-D-ribosyltransferase, EC 2.4.2.8
   PRPP + Mercaptopurine <-> PPi + 6-Thioinosine 5'-monophosphate  (cytosol)
   Genes: QQR24709_1

9. 6-methylthiopurine 5'-monophosphate ribonucleotide:diphosphate phospho-D-ribosyltransferase, EC 2.4.2.8
   PRPP + 6-Methylmercaptopurine -> PPi + 6-Methylthioinosine-5'-monophosphate  (cytosol)
   Genes: QQR24709_1

10. 6-thioguanosine monophosphate:diphosphate phospho-D-ribosyltransferase, EC 2.4.2.8
   PRPP + Thioguanine <-> PPi + 6-Thioguanosine monophosphate  (cytosol)
   Genes: QQR24709_1